Path2Models BMID000000141540: Nitrogen metabolism
Organism: Moranella endobia (strain PCIT)
3 reactions and 3 genes.
The model assigns no subsystems; reactions are grouped by the KEGG pathway of their KEGG reaction, so a group may be only a fragment of its pathway. Arrows are two-way because the pipeline did not curate directions.

reaction | equation | compartment | EC | gene rule | PMID
MNXR59798_i: Reduced flavodoxin:dinitrogen oxidoreductase (ATP-hydrolysing) | H2O + ATP + 6 a reduced flavodoxin + dinitrogen <-> 2 NH4(+) + 6 an oxidized flavodoxin + ADP + phosphate | intracellular | 1.19.6.1 | MEPCIT_385 | -
MNXR56267_i: reduced ferredoxin:dinitrogen oxidoreductase (ATP-hydrolysing) | 8 H(+) + 8 reduced ferredoxin + 16 H2O + 16 ATP + dinitrogen <-> 2 NH4(+) + 8 oxidized ferredoxin + 16 ADP + 16 phosphate + H2 | intracellular | 1.18.6.1 | MEPCIT_385 | -
MNXR6370_i: Carbon-dioxide:ammonia ligase (ADP-forming,carbamate-phosphorylating) | 3 H(+) + carbamoyl phosphate(2-) + 2 ADP + phosphate <-> CO(2) + NH4(+) + H2O + 2 ATP | intracellular | 6.3.4.16 | MetaCyc_GHNJ_81_MONOMER or MetaCyc_GHNJ_82_MONOMER | -

Genes: MEPCIT_385, MetaCyc_GHNJ_81_MONOMER, MetaCyc_GHNJ_82_MONOMER